AGORA2 Escherichia coli KTE187: Aminobenzoate degradation
Organism: Escherichia coli KTE187
4 reactions and 5 genes.

reaction | equation | compartment | EC | gene rule | PMID
4 hydroxybenzoate carboxy lyase phenol forming | 4-hydroxybenzoate + H+ <-> CO2 + Phenol | cytosol | - | A13K_RS21380 | -
4-Nitrophenyl phosphate phosphohydrolase | 4-nitrophenyl phosphate(2-) + H2O -> H+ + phosphate + 4-Hydroxynitrobenzene, p-Nitrophenol | cytosol | 3.1.3.1, 3.1.3.2, 3.1.3.41 | A13K_RS18675 or WP_001295821.1 | -
ATP:anthranilate N-adenylyltransferase | anthranilate + ATP <-> N-Adenylylanthranilate + Diphosphate | cytosol | - | A13K_RS19485 | -
Acylamide aminohydrolase | Benzamide + H2O -> benzoate + Ammonium | cytosol | 3.5.1.4 | A13K_RS19230 | -